Vitamin B12 metabolism in Alistipes indistinctus ERR2221377
Subsystem of AGORA2 Alistipes indistinctus ERR2221377, a genome-scale metabolic model of Alistipes indistinctus ERR2221377, version 2.01. It holds 7 reactions and 1 gene.

1. Cobinamide adenyltransferase, EC 2.5.1.17
   ATP + Cobinamide + proton <-> Adenosyl cobinamide + triphosphate(5-)  (cytosol)
   Genes: ERR2221377.contigs.RAST.CDS.1650

2. Adenosyl cobinamide kinase, EC 2.7.1.156
   Adenosyl cobinamide + ATP -> Adenosyl cobinamide phosphate + ADP + proton  (cytosol)

3. Adenosyl cobinamide phosphate guanyltransferase, EC 2.7.1.156
   Adenosyl cobinamide phosphate + GTP + proton -> Adenosine-GDP-cobinamide + Diphosphate  (cytosol)

4. Adenosylcobalamin 5-phosphate synthase, EC 3.1.3.73
   Adenosine-GDP-cobinamide + N1-(alpha-D-ribosyl)-5,6-dimethylbenzimidazole -> Adenosylcobalamin + GMP + proton  (cytosol)

5. Oxygen Independent coproporphyrinogen-III oxidase, EC 1.3.99.22
   2 S-Adenosyl-L-methionine + Coproporphyrinogen III -> 2 Carbon dioxide + 2 5-Deoxyadenosine + 2 L-methionine + Protoporphyrinogen IX  (cytosol)

6. cob(I)yrinic acid a,c-diamide adenosyltransferase, EC 2.5.1.17
   ATP + Cob(I)yrinate a,c diamide + proton -> Adenosyl cobyrinate diamide + triphosphate(5-)  (cytosol)
   Genes: ERR2221377.contigs.RAST.CDS.1650

7. alpha-ribazole 5-phosphate phosphatase, EC 3.1.3.-
   N1-(5-Phospho-alpha-D-ribosyl)-5,6-dimethylbenzimidazole + Water -> hydrogenphosphate + N1-(alpha-D-ribosyl)-5,6-dimethylbenzimidazole  (cytosol)